FNEB6-bin-3 (celawson87/reverseEcology): Naphthalene degradation
Organism: an organism or community that the file does not name
7 reactions and 4 genes.
The model file names no subsystems; reactions are grouped by the subsystem or pathway that their identifiers have in BiGG, VMH, KEGG or MetaCyc, so a group may be only a fragment of its pathway.

1. rxn04723, EC 1.2.1.-
   H2O + NAD + 3-Methylsalicylaldehyde <-> NADH + 2 H+ + 3-Methylsalicylate  (cytosol)
   Genes: FNEB6-bin-3_CDS_2241 or FNEB6-bin-3_CDS_858

2. 2 naphthylmethanol NAD oxidoreductase, EC 1.1.1.1
   NAD + (2-Naphthyl)methanol <-> NADH + H+ + 2-Naphthaldehyde  (cytosol)
   Genes: FNEB6-bin-3_CDS_1863 or FNEB6-bin-3_CDS_1930

3. rxn04737, EC 1.2.1.-
   H2O + NAD + 2-Naphthaldehyde <-> NADH + 2 H+ + 2-Naphthoic acid  (cytosol)
   Genes: FNEB6-bin-3_CDS_2241 or FNEB6-bin-3_CDS_858

4. salicylaldehyde:NAD+ oxidoreductase, EC 1.2.1.-, 1.2.1.65
   H2O + NAD + Salicylaldehyde <-> NADH + 2 H+ + SALC  (cytosol)
   Genes: FNEB6-bin-3_CDS_2241 or FNEB6-bin-3_CDS_858

5. 1 hydroxymethylnaphthalene NAD oxidoreductase, EC 1.1.1.1
   NAD + 1-Naphthalenemethanol <-> NADH + H+ + 1-Naphthaldehyde  (cytosol)
   Genes: FNEB6-bin-3_CDS_1863 or FNEB6-bin-3_CDS_1930

6. rxn04727, EC 1.2.1.-
   H2O + NAD + 1-Naphthaldehyde <-> NADH + 2 H+ + 1-Naphthoic acid  (cytosol)
   Genes: FNEB6-bin-3_CDS_858 or FNEB6-bin-3_CDS_2241

7. rxn04744, EC 1.2.1.-
   H2O + NAD + 4-Hydroxymethylsalicylaldehyde <-> NADH + 2 H+ + 4-Hydroxymethylsalicylate  (cytosol)
   Genes: FNEB6-bin-3_CDS_2241 or FNEB6-bin-3_CDS_858

Genes: FNEB6-bin-3_CDS_2241, FNEB6-bin-3_CDS_858, FNEB6-bin-3_CDS_1863, FNEB6-bin-3_CDS_1930